AGORA2 Escherichia coli P0299438 9: Arginine and proline metabolism
Organism: Escherichia coli P0299438 9
35 reactions and 30 genes.

reaction | equation | compartment | EC | gene rule | PMID
5DOAN: 5-deoxyadenosine nuclosidase | 5-Deoxyadenosine + Water → 5-deoxyribose + Adenine | cytosol | - | - | -
ACONMT: Trans-aconitate methyltransferase | trans-Aconitate + S-Adenosyl-L-methionine → E-3-carboxy-2-pentenedioate 6-methyl ester + S-Adenosyl-L-homocysteine | cytosol | 2.1.1.144 | ECP02994389_RS08365 | -
ACOTA: acetylornithine transaminase | N(2)-acetyl-L-ornithine + 2-Oxoglutarate ⇌ 2-acetamido-5-oxopentanoate + L-glutamate | cytosol | 2.6.1.11 | 1116044.3.4219_7.peg | -
GLU5K: glutamate 5-kinase | ATP + L-glutamate → ADP + L-Glutamate 5-phosphate | cytosol | 2.7.2.11 | 1116044.3.301.peg | -
G5SDr: Glutamate-5-semialdehyde dehydrogenase, reversible | L-Glutamate 5-phosphate + proton + Nicotinamide adenine dinucleotide phosphate - reduced ⇌ L-Glutamate 5-semialdehyde + Nicotinamide adenine dinucleotide phosphate + hydrogenphosphate | cytosol | 1.2.1.41 | ECP02994389_RS01520 | -
ORNTAC: ornithine transacetylase | N(2)-acetyl-L-ornithine + L-glutamate ⇌ N-acetyl-L-glutamate(2-) + Ornithine | cytosol | 2.3.1.35 | 1116044.3.4218.peg | -
ACGK: acetylglutamate kinase | N-acetyl-L-glutamate(2-) + ATP → N-acetyl-L-gamma-glutamyl phosphate(3-) + ADP | cytosol | 2.7.2.8 | ECP02994389_RS21335 | -
ADMDC: Adenosylmethionine Decarboxylase | S-Adenosyl-L-methionine + proton → S-Adenosylmethioninamine + Carbon dioxide | cytosol | 4.1.1.50 | ECP02994389_RS00555 | -
ALPHNH: allophanate hydrolase | Allophanate + Water + 3 proton → 2 Carbon dioxide + 2 Ammonium | cytosol | 3.5.1.54 | ECP02994389_RS03405 and ECP02994389_RS03400 | -
AMID: amidase | 4-Guanidinobutanamide + Water → 4-Guanidinobutanoate + Ammonium | cytosol | 3.5.1.4 | ECP02994389_RS01200 | -
AMID2: amidase | Water + 2-Phenylacetamide → Ammonium + phenylacetate | cytosol | 3.5.1.4 | ECP02994389_RS01200 | -
AMID4: amidase | Acetamide + Water → Acetate + Ammonium | cytosol | 3.5.1.4 | ECP02994389_RS01200 | -
AMID5: amidase | Acrylamide + Water → acrylate + Ammonium | cytosol | 3.5.1.4 | ECP02994389_RS01200 | -
ARGDC: arginine decarboxylase | L-arginine + proton → agmatinium(2+) + Carbon dioxide | cytosol | 4.1.1.19 | ECP02994389_RS22065 or ECP02994389_RS15630 | -
AGMT: agmatinase | agmatinium(2+) + Water → Putrescine + Urea | cytosol | 3.5.3.11 | ECP02994389_RS24650 or ECP02994389_RS15625 | -
PTRCTA: Putrescine Transaminase | 2-Oxoglutarate + Putrescine → 4-Aminobutanal + L-glutamate | cytosol | 2.6.1.29 | ECP02994389_RS16415 | -
AST: Arginine succinyltransferase | L-arginine + Succinyl-CoA → Coenzyme A + proton + N2-Succinyl-L-arginine | cytosol | 2.3.1.109 | ECP02994389_RS09685 | -
SADH: Succinylarginine dihydrolase | 2 Water + 2 proton + N2-Succinyl-L-arginine → Carbon dioxide + 2 Ammonium + N2-Succinyl-L-ornithine | cytosol | 2.6.1.69 | ECP02994389_RS09675 | -
SOTA: Succinylornithine transaminase | 2-Oxoglutarate + N2-Succinyl-L-ornithine → L-glutamate + N2-Succinyl-L-glutamate 5-semialdehyde | cytosol | 2.6.1.81 | ECP02994389_RS09690 | -
SGSAD: Succinylglutamic semialdehyde dehydrogenase | Water + Nicotinamide adenine dinucleotide + N2-Succinyl-L-glutamate 5-semialdehyde → 2 proton + Nicotinamide adenine dinucleotide - reduced + N2-Succinyl-L-glutamate | cytosol | 1.2.1.71 | ECP02994389_RS09680 | -
SGDS: Succinylglutamate desuccinylase | Water + N2-Succinyl-L-glutamate → L-glutamate + Succinate | cytosol | 3.5.1.96 | ECP02994389_RS09670 | -
CBMK: Carbamate kinase | ATP + Carbon dioxide + Ammonium → ADP + Carbamoyl phosphate + 2 proton | cytosol | - | ECP02994389_RS04325 or ECP02994389_RS02535 | -
EHGLAT: L-Erythro-4-Hydroxyglutamate:2-Oxoglutarate Aminotransferase | 2-Oxoglutarate + erythro-4-hydroxy-L-glutamate(1-) → 4-hydroxy-2-oxoglutarate(2-) + L-glutamate | cytosol | 2.6.1.1 | ECP02994389_RS05420 | -
DDPGA: 2-dehydro-3-deoxy-phosphogluconate aldolase | 4-hydroxy-2-oxoglutarate(2-) ⇌ glyoxylate + Pyruvate | cytosol | 4.1.2.14 | ECP02994389_RS10260 and ECP02994389_RS10260 | -
GGGABADr: gamma-glutamyl-gamma aminobutyric acid dehydrogenase | gamma-glutamyl-gamma-butyraldehyde + Water + Nicotinamide adenine dinucleotide phosphate ⇌ gamma-glutamyl-gamma aminobutyric acid + 2 proton + Nicotinamide adenine dinucleotide phosphate - reduced | cytosol | 1.2.1.- | ECP02994389_RS07670 | -
GGGABARr: Gamma-glutamyl-gamma aminobutyric acid dehydrogenase, NAD | gamma-glutamyl-gamma-butyraldehyde + Water + Nicotinamide adenine dinucleotide ⇌ gamma-glutamyl-gamma aminobutyric acid + 2 proton + Nicotinamide adenine dinucleotide - reduced | cytosol | 1.2.1.- | ECP02994389_RS07670 | -
MTAN: methylthioadenosine nucleosidase | 5-Methylthioadenosine + Water → 5-Methylthio-D-ribose + Adenine | cytosol | 3.2.2.16 | ECP02994389_RS00755 and ECP02994389_RS00755 | -
P5CRyr: L-ProlineNADP+ 5-oxidoreductase | Nicotinamide adenine dinucleotide phosphate + L-proline ⇌ 1-Pyrroline-5-carboxylate + 2 proton + Nicotinamide adenine dinucleotide phosphate - reduced | cytosol | 1.5.1.2 | ECP02994389_RS01690 | -
PRO1x: L-ProlineNAD+ 5-Oxidoreductase | Nicotinamide adenine dinucleotide + L-proline → 1-Pyrroline-5-carboxylate + 2 proton + Nicotinamide adenine dinucleotide - reduced | cytosol | 1.5.1.2, 1.5.99.8 | ECP02994389_RS01690 | -
PROD2: Proline Dehydrogenase | Flavin adenine dinucleotide oxidized + L-proline → 1-Pyrroline-5-carboxylate + Flavin adenine dinucleotide reduced + proton | cytosol | 1.5.-.-, 1.5.99.8 | ECP02994389_RS05875 | -
PROD3: Proline dehydrogenase (trans-4-Hydroxy-L-proline) | trans-4-hydroxy-L-proline + Flavin adenine dinucleotide oxidized ⇌ L-1-Pyrroline-3-hydroxy-5-carboxylate + Flavin adenine dinucleotide reduced + proton | cytosol | 1.5.99.8 | ECP02994389_RS05875 | -
GSPMDA: Glutathionylspermidine amidase | Glutathionylspermidine + Water → Reduced glutathione + Spermidine | cytosol | 3.5.1.78 | ECP02994389_RS15965 | -
GSPMDS: Glutathionylspermidine synthetase | ATP + Reduced glutathione + Spermidine → ADP + Glutathionylspermidine + proton + hydrogenphosphate | cytosol | 6.3.1.8 | ECP02994389_RS15965 | -
SPMDAT1: Spermidine acetyltransferase | Acetyl-CoA + Spermidine → N(1)-acetylspermidinium(2+) + Coenzyme A + proton | cytosol | 2.3.1.57 | ECP02994389_RS08820 | -
SPMDAT2: Spermidine acetyltransferase (N8) | Acetyl-CoA + Spermidine → Coenzyme A + proton + N(8)-acetylspermidinium(2+) | cytosol | 2.3.1.57, 2.6.1.29 | ECP02994389_RS08820 | -

Genes: ECP02994389_RS21335, ECP02994389_RS08365, 1116044.3.4219_7.peg, ECP02994389_RS00555, ECP02994389_RS24650, ECP02994389_RS15625, ECP02994389_RS03405, ECP02994389_RS03400, ECP02994389_RS01200, ECP02994389_RS22065, ECP02994389_RS15630, ECP02994389_RS09685, ECP02994389_RS04325, ECP02994389_RS02535, ECP02994389_RS10260, ECP02994389_RS05420, ECP02994389_RS01520, ECP02994389_RS07670, 1116044.3.301.peg, ECP02994389_RS15965, ECP02994389_RS00755, 1116044.3.4218.peg, ECP02994389_RS01690, ECP02994389_RS05875, ECP02994389_RS16415, ECP02994389_RS09675, ECP02994389_RS09670, ECP02994389_RS09680, ECP02994389_RS09690, ECP02994389_RS08820